One subsystem of AGORA2 Staphylococcus aureus 3957, a genome-scale metabolic model of Staphylococcus aureus 3957, version 2.01: 6 reactions and 7 genes.

1. N-acetylglutamate synthase, EC 2.3.1.1
   Acetyl-CoA + L-glutamate → N-acetyl-L-glutamate(2-) + Coenzyme A + proton  (cytosol)
   Genes: 1278071.4.2268_19_1.peg or 1278071.4.2268_19_1.peg
   MetaNetX MNXR30582

2. Acetylornithine deacetylase, reversible, EC 3.5.1.14, 3.5.1.16
   N(2)-acetyl-L-ornithine + Water ⇌ Acetate + Ornithine  (cytosol)
   Genes: 1278071.4.1529.peg or 1278071.4.2270_15.peg
   MetaNetX MNXR30607

3. ornithine carbamoyltransferase, EC 2.1.3.3
   Carbamoyl phosphate + Ornithine ⇌ L-citrulline + proton + hydrogenphosphate  (cytosol)
   Genes: 1278071.4.1019_21.peg or 1278071.4.1734_21.peg
   MetaNetX MNXR51003

4. N-acetyl-g-glutamyl-phosphate reductase, EC 1.2.1.38
   2-acetamido-5-oxopentanoate + Nicotinamide adenine dinucleotide phosphate + hydrogenphosphate ⇌ N-acetyl-L-gamma-glutamyl phosphate(3-) + proton + Nicotinamide adenine dinucleotide phosphate - reduced  (cytosol)
   Genes: 1278071.4.2267_5.peg
   MetaNetX MNXR571

5. Arginase, EC 3.5.3.1
   L-arginine + Water → Ornithine + Urea  (cytosol)
   Genes: G348_RS0102150
   Rhea 20572; KEGG R00551; MetaNetX MNXR95945

6. Spermidine Synthase, EC 2.5.1.16
   S-Adenosylmethioninamine + Putrescine → 5-Methylthioadenosine + proton + Spermidine  (cytosol)
   KEGG R01920; MetaNetX MNXR95860

Genes: 1278071.4.2268_19_1.peg, 1278071.4.1529.peg, 1278071.4.2270_15.peg, 1278071.4.2267_5.peg, G348_RS0102150, 1278071.4.1019_21.peg, 1278071.4.1734_21.peg

Subsystem: Urea cycle